A KEGG organism pathway
Organism: Streptococcus agalactiae ILRI005 (Prokaryotes > Bacteria > Bacilli > Streptococcus)
Projected from a reference pathway through KEGG orthologs, so not all of it need apply to this organism.

## Reaction sequence 1
Step 1: D-Fructose 6-phosphate => D-Glucosamine 6-phosphate. L-Glutamine + D-Fructose 6-phosphate <=> L-Glutamate + D-Glucosamine 6-phosphate (R00768, EC 2.6.1.16). Catalysed by glutamine---fructose-6-phosphate transaminase (isomerizing): MSA_10680.
Step 2: D-Glucosamine 6-phosphate => alpha-D-Glucosamine 1-phosphate. alpha-D-Glucosamine 1-phosphate <=> D-Glucosamine 6-phosphate (R02060, EC 5.4.2.10). Catalysed by phosphoglucosamine mutase: MSA_10350.
Step 3: alpha-D-Glucosamine 1-phosphate => N-Acetyl-alpha-D-glucosamine 1-phosphate. Acetyl-CoA + alpha-D-Glucosamine 1-phosphate <=> CoA + N-Acetyl-alpha-D-glucosamine 1-phosphate (R05332, EC 2.3.1.157). Catalysed by bifunctional UDP-N-acetylglucosamine pyrophosphorylase / glucosamine-1-phosphate N-acetyltransferase: MSA_16570.
Step 4: N-Acetyl-alpha-D-glucosamine 1-phosphate => UDP-N-acetyl-alpha-D-glucosamine. UTP + N-Acetyl-alpha-D-glucosamine 1-phosphate <=> Diphosphate + UDP-N-acetyl-alpha-D-glucosamine (R00416, EC 2.7.7.23). Catalysed by bifunctional UDP-N-acetylglucosamine pyrophosphorylase / glucosamine-1-phosphate N-acetyltransferase: MSA_16570.
Step 5: UDP-N-acetyl-alpha-D-glucosamine => UDP-N-acetyl-3-(1-carboxyvinyl)-D-glucosamine. Phosphoenolpyruvate + UDP-N-acetyl-alpha-D-glucosamine <=> UDP-N-acetyl-3-(1-carboxyvinyl)-D-glucosamine + Orthophosphate (R00660, EC 2.5.1.7). Catalysed by UDP-N-acetylglucosamine 1-carboxyvinyltransferase: MSA_10130, MSA_9900.
Step 6: UDP-N-acetyl-3-(1-carboxyvinyl)-D-glucosamine => UDP-N-acetylmuramate. UDP-N-acetylmuramate + NAD+ <=> UDP-N-acetyl-3-(1-carboxyvinyl)-D-glucosamine + NADH + H+ (R03191, EC 1.3.1.98). Catalysed by UDP-N-acetylmuramate dehydrogenase: MSA_12300. Alternatively: UDP-N-acetylmuramate + NADP+ <=> UDP-N-acetyl-3-(1-carboxyvinyl)-D-glucosamine + NADPH + H+ (R03192, EC 1.3.1.98). Catalysed by UDP-N-acetylmuramate dehydrogenase: MSA_12300.

## Reaction sequence 2
Step 1: D-Glucose 1-phosphate => dTDP-glucose. dTTP + D-Glucose 1-phosphate <=> Diphosphate + dTDP-glucose (R02328, EC 2.7.7.24). Catalysed by glucose-1-phosphate thymidylyltransferase: MSA_13260.
Step 2: dTDP-glucose => dTDP-4-oxo-6-deoxy-D-glucose. dTDP-glucose <=> dTDP-4-oxo-6-deoxy-D-glucose + H2O (R06513, EC 4.2.1.46). Catalysed by dTDP-glucose 4,6-dehydratase: MSA_13240.
Step 3: dTDP-4-oxo-6-deoxy-D-glucose <=> dTDP-4-dehydro-beta-L-rhamnose (R06514, EC 5.1.3.13). Catalysed by dTDP-4-dehydrorhamnose 3,5-epimerase: MSA_13250.
Step 4: dTDP-4-dehydro-beta-L-rhamnose => dTDP-L-rhamnose. dTDP-L-rhamnose + NADP+ <=> dTDP-4-dehydro-beta-L-rhamnose + NADPH + H+ (R02777, EC 1.1.1.133). Catalysed by dTDP-4-dehydrorhamnose reductase: MSA_15490.

## Reaction sequence 3
Step 1: alpha-D-Glucose => alpha-D-Glucose 6-phosphate. ATP + alpha-D-Glucose <=> ADP + alpha-D-Glucose 6-phosphate (R01786, EC 2.7.1.2). Catalysed by glucokinase: MSA_5760.
Step 2: alpha-D-Glucose 6-phosphate => D-Glucose 1-phosphate. D-Glucose 1-phosphate <=> alpha-D-Glucose 6-phosphate (R00959, EC 5.4.2.2). Catalysed by phosphoglucomutase: MSA_11880, MSA_5960.
Step 3: D-Glucose 1-phosphate => UDP-glucose. UTP + D-Glucose 1-phosphate <=> Diphosphate + UDP-glucose (R00289, EC 2.7.7.9). Catalysed by UTP--glucose-1-phosphate uridylyltransferase: MSA_4780.

## Reaction sequence 4
Step 1: UDP-N-acetyl-alpha-D-glucosamine => N-Acetyl-D-mannosamine. UDP-N-acetyl-alpha-D-glucosamine + H2O <=> N-Acetyl-D-mannosamine + UDP (R00414, EC 3.2.1.183). Catalysed by UDP-N-acetylglucosamine 2-epimerase (hydrolysing): MSA_12800.
Step 2: N-Acetyl-D-mannosamine => N-Acetylneuraminate. N-Acetylneuraminate + Orthophosphate <=> N-Acetyl-D-mannosamine + Phosphoenolpyruvate + H2O (R01804, EC 2.5.1.56). Catalysed by N-acetylneuraminate synthase: MSA_12810.
Step 3: N-Acetylneuraminate <=> CMP-N-acetylneuraminate. CTP + N-Acetylneuraminate <=> Diphosphate + CMP-N-acetylneuraminate (R01117, EC 2.7.7.43). Catalysed by N-acylneuraminate cytidylyltransferase: MSA_12780.

## Reaction sequence 5
Step 1: alpha-D-Galactose => alpha-D-Galactose 1-phosphate. ATP + alpha-D-Galactose <=> ADP + alpha-D-Galactose 1-phosphate (R01092, EC 2.7.1.6). Catalysed by galactokinase: MSA_5330.
Step 2: alpha-D-Galactose 1-phosphate => UDP-alpha-D-galactose. UDP-glucose + alpha-D-Galactose 1-phosphate <=> D-Glucose 1-phosphate + UDP-alpha-D-galactose (R00955, EC 2.7.7.12). Catalysed by UDPglucose--hexose-1-phosphate uridylyltransferase: MSA_5340.

## Further reactions
- N-Acetyl-D-mannosamine 6-phosphate => N-Acetylneuraminate 9-phosphate. N-Acetylneuraminate 9-phosphate + Orthophosphate <=> N-Acetyl-D-mannosamine 6-phosphate + Phosphoenolpyruvate + H2O (R04435, EC 2.5.1.56). Catalysed by N-acetylneuraminate synthase: MSA_12810.
- D-Fructose 6-phosphate <=> D-Mannose 6-phosphate. D-Mannose 6-phosphate <=> D-Fructose 6-phosphate (R00772, EC 5.3.1.8). Catalysed by mannose-6-phosphate isomerase: MSA_18130.
- UDP-glucuronate => UDP-D-xylose. UDP-glucuronate <=> UDP-D-xylose + CO2 (R01384, EC 4.1.1.35). Catalysed by UDP-glucuronate decarboxylase: MSA_15410.
- UDP-glucose <=> UDP-alpha-D-galactose (R00291, EC 5.1.3.2). Catalysed by UDP-glucose 4-epimerase: MSA_20090, MSA_5350.
- D-Glucose 1-phosphate => ADP-glucose. ATP + D-Glucose 1-phosphate <=> Diphosphate + ADP-glucose (R00948, EC 2.7.7.27). Catalysed by glucose-1-phosphate adenylyltransferase: MSA_10010, MSA_10020.
- alpha-D-Glucose 6-phosphate <=> D-Fructose 6-phosphate (R13199, EC 5.3.1.9). Catalysed by glucose-6-phosphate isomerase: MSA_4740.
- D-Fructose => D-Fructose 6-phosphate. ATP + D-Fructose <=> ADP + D-Fructose 6-phosphate (R00760, EC 2.7.1.4). Catalysed by fructokinase: MSA_18140.

Name of this pathway: Biosynthesis of nucleotide sugars - Streptococcus agalactiae ILRI005
KEGG pathway sagi01250
Class: Pathway map

## Modules complete in this genome
- UDP-Glc biosynthesis, Glc => UDP-Glc (M00549)
- UDP-Gal biosynthesis, Gal => UDP-Gal (M00554)
- dTDP-L-Rha biosynthesis, Glc-1P => dTDP-L-Rha (M00793)
- CMP-Neu5Ac biosynthesis, bacteria, UDP-GlcNAc => CMP-Neu5Ac (M00922)
- UDP-GlcNAc biosynthesis, prokaryotes, Fru-6P => UDP-GlcNAc (M00909)
- UDP-MurNAc biosynthesis, Fru-6P => UDP-MurNAc (M00995)
